AGORA2 Escherichia coli O08: Pentose phosphate pathway
Organism: Escherichia coli O08
30 reactions and 39 genes.

reaction | equation | compartment | EC | gene rule | PMID
5DGLCNR: 5-dehydro-D-gluconate reductase | 5-Dehydro-D-gluconate + H+ + NADPH <-> D-gluconate + NADP+ | cytosol | 1.1.1.69 | - | -
GLCND: Gluconate dehydratase | D-gluconate -> 2-Dehydro-3-deoxy-D-gluconate + H2O | cytosol | 4.2.1.39 | WP_001273741.1 | -
GNK: gluconokinase | ATP + D-gluconate -> 6-Phospho-D-gluconate + ADP + H+ | cytosol | 2.7.1.12 | (WP_000108330.1 or C202_RS07525) or (C202_RS07525 or WP_000108330.1) | -
EDD: 6-phosphogluconate dehydratase | 6-Phospho-D-gluconate -> 2-Dehydro-3-deoxy-D-gluconate 6-phosphate + H2O | cytosol | 4.2.1.12 | 1227814.3.1816_2.peg | -
EDA: 2-dehydro-3-deoxy-phosphogluconate aldolase | 2-Dehydro-3-deoxy-D-gluconate 6-phosphate -> Glyceraldehyde 3-phosphate + Pyruvate | cytosol | 4.1.2.14 | - | -
DRPAr: 2-Deoxy-D-ribose-5-phosphate acetaldehyde-lyase | 2-deoxy-D-ribose 5-phosphate(2-) <-> Acetaldehyde + Glyceraldehyde 3-phosphate | cytosol | 4.1.2.4 | C202_RS02635 | -
TALA: Transaldolase | Glyceraldehyde 3-phosphate + Sedoheptulose 7-phosphate <-> D-Erythrose 4-phosphate + D-Fructose 6-phosphate | cytosol | 2.2.1.2 | 1227814.3.2423_41.peg or 1227814.3.3_41.peg | -
FBA3: Sedoheptulose 1,7-bisphosphate D-glyceraldehyde-3-phosphate-lyase | Sedoheptulose 1,7-bisphosphate <-> Dihydroxyacetone phosphate + D-Erythrose 4-phosphate | cytosol | 4.1.2.13 | C202_RS10015 or C202_RS14035 or WP_000440775.1 | -
TKT2: Transketolase | D-Erythrose 4-phosphate + D-xylulose 5-phosphate(2-) <-> D-Fructose 6-phosphate + Glyceraldehyde 3-phosphate | cytosol | 2.2.1.1 | 1227814.3.2424_42.peg or 1227814.3.2907_42.peg | -
TDPGAT: D-xylulose-5-phosphate:thiamin diphosphate glycolaldehydetransferase | H+ + Thiamine diphosphate + D-xylulose 5-phosphate(2-) <-> alpha,beta-Dihydroxyethyl-ThDP + Glyceraldehyde 3-phosphate | cytosol | - | WP_000006815.1 | -
TKT1: Transketolase | alpha-D-Ribose 5-phosphate + D-xylulose 5-phosphate(2-) <-> Glyceraldehyde 3-phosphate + Sedoheptulose 7-phosphate | cytosol | 2.2.1.1 | 1227814.3.2424_42.peg or 1227814.3.2907_42.peg | -
PFK_3: ATPSedoheptulose 7-phosphate 1-phosphotransferase | ATP + Sedoheptulose 7-phosphate -> ADP + H+ + Sedoheptulose 1,7-bisphosphate | cytosol | 2.7.1.11 | C202_RS05090 | -
GND: Phosphogluconate Dehydrogenase | 6-Phospho-D-gluconate + NADP+ -> CO2 + NADPH + D-ribulose 5-phosphate(2-) | cytosol | 1.1.1.351, 1.1.1.44 | 1227814.3.2009_18.peg | -
RPE: Ribulose 5-Phosphate 3-Epimerase | D-ribulose 5-phosphate(2-) <-> D-xylulose 5-phosphate(2-) | cytosol | 5.1.3.1 | WP_000816280.1 or C202_RS07780 | -
RPI: Ribose-5-Phosphate Isomerase | alpha-D-Ribose 5-phosphate <-> D-ribulose 5-phosphate(2-) | cytosol | 5.3.1.6 | 1227814.3.4158_40.peg | -
DRBK: Deoxyribokinase | ATP + 2-deoxy-D-ribose -> 2-deoxy-D-ribose 5-phosphate(2-) + ADP + H+ | cytosol | 2.7.1.15 | WP_001389346.1 or WP_000621656.1 or C202_RS05870 | -
r0570: 2-Deoxy-D-Ribose 1-Phosphate 1, 5-Phosphomutase Ec:5.4.2.7 | 2-Deoxy-D-ribose 1-phosphate <-> 2-deoxy-D-ribose 5-phosphate(2-) | cytosol | 5.4.2.7 | (WP_000816471.1 or C202_RS02625 or WP_000090592.1) or C202_RS03605 | -
G6PDH2: glucose 6-phosphate dehydrogenase | D-Glucose 6-phosphate + NADP+ -> 6-phospho-D-glucono-1,5-lactone + H+ + NADPH | cytosol | - | C202_RS15245 or WP_000301727.1 | -
PGL: 6-Phosphogluconolactonase | 6-phospho-D-glucono-1,5-lactone + H2O -> 6-Phospho-D-gluconate + H+ | cytosol | 3.1.1.31 | 1227814.3.720_32.peg | -
GLCDepp: Glucose dehydrogenase (ubiquinone-8 as acceptor), periplasmatic | D-glucose [periplasm] + H2O [periplasm] + Ubiquinone-8 [cytosol] -> D-gluconate [periplasm] + H+ [periplasm] + Ubiquinol-8 [cytosol] | several | - | - | -
GNOXmq: beta-D-Glucose:quinone 1-oxoreductase (menaquinone) | beta D-glucose + Menaquinone 8 <-> Gluconolactone + Menaquinol 8 | cytosol | - | 1227814.3.119_17.peg | -
GNOXuqi: beta-D-Glucose:quinone 1-oxoreductase (ubiquinone), irreversible | beta D-glucose + Ubiquinone-8 -> Gluconolactone + Ubiquinol-8 | cytosol | - | 1227814.3.119_17.peg | -
HMR_9800: ATP:Sedoheptulose 1-Phosphotransferase | Sedoheptulose + ATP <-> Sedoheptulose 1-phosphate + ADP + H+ | cytosol | 2.7.1.3 | C202_RS04775 | -
IDOND: L-idonate 5-dehydrogenase | 5-Dehydro-D-gluconate + H+ + NADH <-> L-Idonate + NAD+ | cytosol | 1.1.1.264 | - | -
PPM: Phosphopentomutase | alpha-D-Ribose 1-phosphate <-> alpha-D-Ribose 5-phosphate | cytosol | 5.4.2.-, 5.4.2.2, 5.4.2.7 | (C202_RS02625 or WP_000090592.1 or WP_000816471.1) or (C202_RS17790 or WP_000775799.1) or C202_RS03605 | -
PRPPS: Phosphoribosylpyrophosphate Synthetase | ATP + alpha-D-Ribose 5-phosphate <-> AMP + H+ + 5-Phospho-alpha-D-ribose 1-diphosphate | cytosol | 2.7.6.1 | WP_001298109.1 or C202_RS18335 | -
RBK: Ribokinase | ATP + D-ribose -> ADP + H+ + alpha-D-Ribose 5-phosphate | cytosol | 2.7.1.15 | WP_001389346.1 or C202_RS05870 or WP_000621656.1 | -
RBK_D: D-Ribulokinase | ATP + D-ribulose -> ADP + H+ + D-ribulose 5-phosphate(2-) | cytosol | 2.7.1.47 | (C202_RS23670 or WP_000951798.1) or (C202_RS14000 or WP_001195605.1) | -
RBK_L1: L-ribulokinase (L-ribulose) | ATP + L-Ribulose -> ADP + H+ + L-Ribulose 5-phosphate | cytosol | 2.7.1.16 | WP_000951798.1 or C202_RS23670 | -
XYLK: Xylulokinase | ATP + D-xylulose -> ADP + H+ + D-xylulose 5-phosphate(2-) | cytosol | 2.7.1.17 | C202_RS06855 | -

Genes: WP_001389346.1, WP_000621656.1, C202_RS05870, C202_RS02635, 1227814.3.1816_2.peg, C202_RS10015, C202_RS14035, WP_000440775.1, C202_RS15245, WP_000301727.1, WP_001273741.1, 1227814.3.2009_18.peg, WP_000108330.1, C202_RS07525, 1227814.3.119_17.peg, C202_RS04775, C202_RS05090, 1227814.3.720_32.peg, C202_RS02625, WP_000090592.1, WP_000816471.1, C202_RS17790, WP_000775799.1, C202_RS03605, WP_001298109.1, C202_RS18335, C202_RS23670, WP_000951798.1, C202_RS14000, WP_001195605.1, WP_000816280.1, C202_RS07780, 1227814.3.4158_40.peg, 1227814.3.2423_41.peg, 1227814.3.3_41.peg, WP_000006815.1, 1227814.3.2424_42.peg, 1227814.3.2907_42.peg, C202_RS06855